Sulfur cycle - Polaribacter sejongensis
KEGG pathway pun01320
Organism: Polaribacter sejongensis (Prokaryotes > Bacteria > Bacteroidota > Polaribacter)
Derived from the reference map by orthology, which does not show that the pathway is active here.
Class: Pathway map

Assimilatory sulfate reduction, sulfate => H2S (module M00176, partly present):
1. Sulfate => Adenylyl sulfate. ATP + Sulfate <=> Diphosphate + Adenylyl sulfate (R00529, EC 2.7.7.4). Catalysed by sulfate adenylyltransferase subunit 1: NQP51_08810; sulfate adenylyltransferase subunit 2: cysD (NQP51_08815).
2. Adenylyl sulfate => 3'-Phosphoadenylyl sulfate. Reaction R00509. No gene is listed for this step.
3. 3'-Phosphoadenylyl sulfate => Sulfite. Thioredoxin + 3'-Phosphoadenylyl sulfate <=> Thioredoxin disulfide + Sulfite + Adenosine 3',5'-bisphosphate (R02021, EC 1.8.4.8). Catalysed by phosphoadenosine phosphosulfate reductase: NQP51_08820.
4. Sulfite => Hydrogen sulfide. Hydrogen sulfide + 6 Oxidized ferredoxin + 3 H2O <=> Sulfite + 6 Reduced ferredoxin + 6 H+ (R00859, EC 1.8.7.1). Catalysed by sulfite reductase (ferredoxin): NQP51_08805.

Further reactions:
Hydrogen sulfide => L-Cysteine. O-Acetyl-L-serine + Hydrogen sulfide <=> L-Cysteine + Acetate (R00897, EC 2.5.1.47). Catalysed by cysteine synthase: cysK (NQP51_05760).

Modules complete in this genome:
Cysteine biosynthesis, serine => cysteine (M00021)
